Nucleotide Salvage Pathway in Lactiplantibacillus plantarum WCFS1
Subsystem of conversion (BioSystemsUM/merlinv4_paper), a genome-scale metabolic model of Lactiplantibacillus plantarum WCFS1. It holds 30 reactions and 15 genes.
The model file names no subsystems; reactions are grouped by the subsystem or pathway that their identifiers have in BiGG, VMH, KEGG or MetaCyc, so a group may be only a fragment of its pathway.

- Adenine_C5H5N5 + 5-Phospho-alpha-D-ribose 1-diphosphate_C5H8O14P3 → Diphosphate_HO7P2 + AMP C10H12N5O7P_C10H12N5O7P in the 3. Adenine+5-Phospho-alpha-D-ribose1-diphosphate=>AMPC10H12N5O7P+Diphosphate (EC 2.4.2.7, 2.4.2.8), encoded by lp_2086.
- ATP C10H12N5O13P3_C10H12N5O13P3 + DAMP C10H12N5O6P_C10H12N5O6P ⇌ ADP C10H12N5O10P2_C10H12N5O10P2 + DADP C10H12N5O9P2_C10H12N5O9P2 in the 3. ATPC10H12N5O13P3+DAMPC10H12N5O6P<=>DADPC10H12N5O9P2+ADPC10H12N5O10P2 (EC 2.7.4.3, 2.7.4.11, 2.7.4.13), encoded by lp_1058.
- ATP C10H12N5O13P3_C10H12N5O13P3 + AMP C10H12N5O7P_C10H12N5O7P ⇌ 2 ADP C10H12N5O10P2_C10H12N5O10P2 in the 3. AMPC10H12N5O7P+ATPC10H12N5O13P3<=>ADPC10H12N5O10P2 (EC 2.7.4.3), encoded by lp_1058.
- ATP C10H12N5O13P3_C10H12N5O13P3 + DCMP C9H12N3O7P_C9H12N3O7P ⇌ ADP C10H12N5O10P2_C10H12N5O10P2 + DCDP C9H12N3O10P2_C9H12N3O10P2 in the 3. ATPC10H12N5O13P3+DCMPC9H12N3O7P<=>DCDPC9H12N3O10P2+ADPC10H12N5O10P2 (EC 2.7.4.14, 2.7.4.25, 2.7.4.13), encoded by lp_1883.
- ATP C10H12N5O13P3_C10H12N5O13P3 + GDP C10H12N5O11P2_C10H12N5O11P2 ⇌ GTP C10H12N5O14P3_C10H12N5O14P3 + ADP C10H12N5O10P2_C10H12N5O10P2 in the 3. GDPC10H12N5O11P2+ATPC10H12N5O13P3<=>GTPC10H12N5O14P3+ADPC10H12N5O10P2 (EC 2.7.4.6), encoded by lp_1897.
- GTP C10H12N5O14P3_C10H12N5O14P3 + Uridine_C9H12N2O6 → UMP C9H11N2O9P_C9H11N2O9P + GDP C10H12N5O11P2_C10H12N5O11P2 + H+_H in the 3. GTPC10H12N5O14P3+Uridine=>GDPC10H12N5O11P2+H++UMPC9H11N2O9P (EC 2.7.1.48), encoded by lp_1562.
- H2O H2O_H2O + Cytosine_C4H5N3O + H+_H → Ammonium_H4N + Uracil_C4H4N2O2 in the 3. H++Cytosine+H2OH2O=>Uracil+Ammonium (EC 3.5.4.1), encoded by lp_0696.
- 5-Phospho-alpha-D-ribose 1-diphosphate_C5H8O14P3 + Uracil_C4H4N2O2 → Diphosphate_HO7P2 + UMP C9H11N2O9P_C9H11N2O9P in the 3. Uracil+5-Phospho-alpha-D-ribose1-diphosphate=>Diphosphate+UMPC9H11N2O9P (EC 2.4.2.9), encoded by lp_2374.
- ATP C10H12N5O13P3_C10H12N5O13P3 + UMP C9H11N2O9P_C9H11N2O9P → UDP C9H11N2O12P2_C9H11N2O12P2 + ADP C10H12N5O10P2_C10H12N5O10P2 in the 3. ATPC10H12N5O13P3+UMPC9H11N2O9P=>ADPC10H12N5O10P2+UDPC9H11N2O12P2 (EC 2.7.4.4, 2.7.4.14, 2.7.4.22), encoded by lp_2053.
- UDP C9H11N2O12P2_C9H11N2O12P2 + Reduced thioredoxin_XH2 → H2O H2O_H2O + DUDP C9H11N2O11P2_C9H11N2O11P2 + Oxidized thioredoxin_X in the 3. Reducedthioredoxin+UDPC9H11N2O12P2=>Oxidizedthioredoxin+H2OH2O+DUDPC9H11N2O11P2 (EC 1.17.4.1), encoded by lp_0693.
- H2O H2O_H2O + H+_H + Adenosine_C10H13N5O4 → Inosine_C10H12N4O5 + Ammonium_H4N in the 3. H++H2OH2O+Adenosine=>Ammonium+Inosine (EC 3.5.4.4), encoded by lp_0696.
- ATP C10H12N5O13P3_C10H12N5O13P3 + Uridine_C9H12N2O6 → ADP C10H12N5O10P2_C10H12N5O10P2 + UMP C9H11N2O9P_C9H11N2O9P + H+_H in the 3. ATPC10H12N5O13P3+Uridine=>H++UMPC9H11N2O9P+ADPC10H12N5O10P2 (EC 2.7.1.213, 2.7.1.48), encoded by lp_1562.
- ATP C10H12N5O13P3_C10H12N5O13P3 + Thymidine C10H14N2O5_C10H14N2O5 → DTMP C10H13N2O8P_C10H13N2O8P + ADP C10H12N5O10P2_C10H12N5O10P2 + H+_H in the 3. ThymidineC10H14N2O5+ATPC10H12N5O13P3=>H++ADPC10H12N5O10P2+DTMPC10H13N2O8P (EC 2.7.1.145, 2.7.1.21), encoded by lp_2379.
- ATP C10H12N5O13P3_C10H12N5O13P3 + DTMP C10H13N2O8P_C10H13N2O8P ⇌ ADP C10H12N5O10P2_C10H12N5O10P2 + DTDP C10H13N2O11P2_C10H13N2O11P2 in the 3. ATPC10H12N5O13P3+DTMPC10H13N2O8P<=>DTDPC10H13N2O11P2+ADPC10H12N5O10P2 (EC 2.7.4.12, 2.7.4.13, 2.7.4.9), encoded by lp_0703.
- ATP C10H12N5O13P3_C10H12N5O13P3 + Deoxyuridine_C9H12N2O5 → DUMP C9H11N2O8P_C9H11N2O8P + ADP C10H12N5O10P2_C10H12N5O10P2 + H+_H in the 3. ATPC10H12N5O13P3+Deoxyuridine=>H++DUMPC9H11N2O8P+ADPC10H12N5O10P2 (EC 2.7.1.145, 2.7.1.21), encoded by lp_2379.
- ATP C10H12N5O13P3_C10H12N5O13P3 + DUMP C9H11N2O8P_C9H11N2O8P → DUDP C9H11N2O11P2_C9H11N2O11P2 + ADP C10H12N5O10P2_C10H12N5O10P2 in the 3. ATPC10H12N5O13P3+DUMPC9H11N2O8P=>ADPC10H12N5O10P2+DUDPC9H11N2O11P2 (EC 2.7.4.4, 2.7.4.13, 2.7.4.9), encoded by lp_2053.
- ATP C10H12N5O13P3_C10H12N5O13P3 + GMP C10H12N5O8P_C10H12N5O8P ⇌ ADP C10H12N5O10P2_C10H12N5O10P2 + GDP C10H12N5O11P2_C10H12N5O11P2 in the 3. ATPC10H12N5O13P3+GMPC10H12N5O8P<=>GDPC10H12N5O11P2+ADPC10H12N5O10P2 (EC 2.7.4.8), encoded by lp_1612.
- GTP C10H12N5O14P3_C10H12N5O14P3 + Reduced thioredoxin_XH2 → H2O H2O_H2O + Oxidized thioredoxin_X + DGTP C10H12N5O13P3_C10H12N5O13P3 in the 3. GTPC10H12N5O14P3+Reducedthioredoxin=>Oxidizedthioredoxin+DGTPC10H12N5O13P3+H2OH2O (EC 1.17.4.2), encoded by lp_2673.
- ATP C10H12N5O13P3_C10H12N5O13P3 + Reduced thioredoxin_XH2 → H2O H2O_H2O + DATP C10H12N5O12P3_C10H12N5O12P3 + Oxidized thioredoxin_X in the 3. ATPC10H12N5O13P3+Reducedthioredoxin=>DATPC10H12N5O12P3+Oxidizedthioredoxin+H2OH2O (EC 1.17.4.2), encoded by lp_2673.
- UTP C9H11N2O15P3_C9H11N2O15P3 + Reduced thioredoxin_XH2 → H2O H2O_H2O + Oxidized thioredoxin_X + DUTP C9H11N2O14P3_C9H11N2O14P3 in the 3. UTPC9H11N2O15P3+Reducedthioredoxin=>Oxidizedthioredoxin+DUTPC9H11N2O14P3+H2OH2O (EC 1.17.4.2), encoded by lp_2673.
- Cytidine_C9H13N3O5 + GTP C10H12N5O14P3_C10H12N5O14P3 → CMP C9H12N3O8P_C9H12N3O8P + GDP C10H12N5O11P2_C10H12N5O11P2 + H+_H in the 3. Cytidine+GTPC10H12N5O14P3=>GDPC10H12N5O11P2+H++CMPC9H12N3O8P (EC 2.7.1.213, 2.7.1.48), encoded by lp_1562.
- ATP C10H12N5O13P3_C10H12N5O13P3 + CMP C9H12N3O8P_C9H12N3O8P ⇌ CDP C9H12N3O11P2_C9H12N3O11P2 + ADP C10H12N5O10P2_C10H12N5O10P2 in the 3. ATPC10H12N5O13P3+CMPC9H12N3O8P<=>ADPC10H12N5O10P2+CDPC9H12N3O11P2 (EC 2.7.4.25, 2.7.4.14), encoded by lp_1883.
- ATP C10H12N5O13P3_C10H12N5O13P3 + CDP C9H12N3O11P2_C9H12N3O11P2 ⇌ ADP C10H12N5O10P2_C10H12N5O10P2 + CTP C9H12N3O14P3_C9H12N3O14P3 in the 3. ATPC10H12N5O13P3+CDPC9H12N3O11P2<=>CTPC9H12N3O14P3+ADPC10H12N5O10P2 (EC 2.7.4.6), encoded by lp_1897.
- CTP C9H12N3O14P3_C9H12N3O14P3 + Reduced thioredoxin_XH2 → H2O H2O_H2O + DCTP C9H12N3O13P3_C9H12N3O13P3 + Oxidized thioredoxin_X in the 3. CTPC9H12N3O14P3+Reducedthioredoxin=>Oxidizedthioredoxin+DCTPC9H12N3O13P3+H2OH2O (EC 1.17.4.2), encoded by lp_2673.
- CDP C9H12N3O11P2_C9H12N3O11P2 + Reduced thioredoxin_XH2 → H2O H2O_H2O + Oxidized thioredoxin_X + DCDP C9H12N3O10P2_C9H12N3O10P2 in the 3. Reducedthioredoxin+CDPC9H12N3O11P2=>DCDPC9H12N3O10P2+Oxidizedthioredoxin+H2OH2O (EC 1.17.4.1), encoded by lp_0693.
- Cytidine_C9H13N3O5 + ATP C10H12N5O13P3_C10H12N5O13P3 → CMP C9H12N3O8P_C9H12N3O8P + ADP C10H12N5O10P2_C10H12N5O10P2 + H+_H in the 3. Cytidine+ATPC10H12N5O13P3=>H++CMPC9H12N3O8P+ADPC10H12N5O10P2 (EC 2.7.1.213, 2.7.1.48), encoded by lp_1562.
- H2O H2O_H2O + ADPribose C15H21N5O14P2_C15H21N5O14P2 → Alpha-D-Ribose 5-phosphate_C5H9O8P + AMP C10H12N5O7P_C10H12N5O7P + 2 H+_H in the 3. ADPriboseC15H21N5O14P2+H2OH2O=>AMPC10H12N5O7P+H++Alpha-D-Ribose5-phosphate (EC 3.6.1.13), encoded by lp_2183.
- Xanthine_C5H4N4O2 + 5-Phospho-alpha-D-ribose 1-diphosphate_C5H8O14P3 → Diphosphate_HO7P2 + Xanthosine 5'-phosphate_C10H11N4O9P in the 3. Xanthine+5-Phospho-alpha-D-ribose1-diphosphate=>Diphosphate+Xanthosine5'-phosphate (EC 2.4.2.22, 2.4.2.8), encoded by lp_1139.
- GDP C10H12N5O11P2_C10H12N5O11P2 + Reduced thioredoxin_XH2 → DGDP C10H12N5O10P2_C10H12N5O10P2 + H2O H2O_H2O + Oxidized thioredoxin_X in the 3. GDPC10H12N5O11P2+Reducedthioredoxin=>Oxidizedthioredoxin+H2OH2O+DGDPC10H12N5O10P2 (EC 1.17.4.1), encoded by lp_0693.
- ADP C10H12N5O10P2_C10H12N5O10P2 + Reduced thioredoxin_XH2 → H2O H2O_H2O + Oxidized thioredoxin_X + DADP C10H12N5O9P2_C10H12N5O9P2 in the 3. Reducedthioredoxin+ADPC10H12N5O10P2=>Oxidizedthioredoxin+H2OH2O+DADPC10H12N5O9P2 (EC 1.17.4.1), encoded by lp_0693.